SRR9222456.asm1 (Gibbons-Lab/2021_microbiome_course_data): Transport, ABC system
Organism: an organism or community that the file does not name
19 reactions and 10 genes.
The model file names no subsystems; reactions are grouped by the subsystem or pathway that their identifiers have in BiGG, VMH, KEGG or MetaCyc, so a group may be only a fragment of its pathway.

1. GABA transport via ABC system  periplasm
   4-Aminobutanoate [periplasm] + ATP [cytosol] + H2O [cytosol] → 4-Aminobutanoate [cytosol] + ADP [cytosol] + H+ [cytosol] + Phosphate [cytosol]
   Genes: k79_35_11 and k79_63_23

2. L Alaninylglutamate  LalaLglu  transport via ABC system  periplasm
   L-alanine-L-glutamate [periplasm] + ATP [cytosol] + H2O [cytosol] → L-alanine-L-glutamate [cytosol] + ADP [cytosol] + H+ [cytosol] + Phosphate [cytosol]
   Genes: (k79_110_17 and k79_110_18 and k79_110_19 and k79_110_20) or (k79_110_17 and k79_110_18 and k79_110_19 and k79_110_20 and k79_73_43) or (k79_110_17 and k79_110_18 and k79_110_19 and k79_110_20 and k79_82_12)

3. L Alaninylhistidine  Ala His  transport via ABC system  periplasm
   L alaninylhistidine [periplasm] + ATP [cytosol] + H2O [cytosol] → ADP [cytosol] + L alaninylhistidine [cytosol] + H+ [cytosol] + Phosphate [cytosol]
   Genes: (k79_110_17 and k79_110_18 and k79_110_19 and k79_110_20) or (k79_110_17 and k79_110_18 and k79_110_19 and k79_110_20 and k79_73_43) or (k79_110_17 and k79_110_18 and k79_110_19 and k79_110_20 and k79_82_12)

4. L Alaninylleucine  Ala Leu  transport via ABC system  periplasm
   L alaninylleucine [periplasm] + ATP [cytosol] + H2O [cytosol] → ADP [cytosol] + L alaninylleucine [cytosol] + H+ [cytosol] + Phosphate [cytosol]
   Genes: (k79_110_17 and k79_110_18 and k79_110_19 and k79_110_20) or (k79_110_17 and k79_110_18 and k79_110_19 and k79_110_20 and k79_73_43) or (k79_110_17 and k79_110_18 and k79_110_19 and k79_110_20 and k79_82_12)

5. L Alaninylthreonine  Ala thr  transport via ABC system  periplasm
   L alaninylthreonine [periplasm] + ATP [cytosol] + H2O [cytosol] → ADP [cytosol] + L alaninylthreonine [cytosol] + H+ [cytosol] + Phosphate [cytosol]
   Genes: (k79_110_17 and k79_110_18 and k79_110_19 and k79_110_20) or (k79_110_17 and k79_110_18 and k79_110_19 and k79_110_20 and k79_73_43) or (k79_110_17 and k79_110_18 and k79_110_19 and k79_110_20 and k79_82_12)

6. L Alaninyltryptophan  Ala Trp  transport via ABC system  periplasm
   L alaninyltryptophan [periplasm] + ATP [cytosol] + H2O [cytosol] → ADP [cytosol] + L alaninyltryptophan [cytosol] + H+ [cytosol] + Phosphate [cytosol]
   Genes: (k79_110_17 and k79_110_18 and k79_110_19 and k79_110_20) or (k79_110_17 and k79_110_18 and k79_110_19 and k79_110_20 and k79_73_43) or (k79_110_17 and k79_110_18 and k79_110_19 and k79_110_20 and k79_82_12)

7. Carnosine transport via ABC system  periplasm
   ATP [cytosol] + L-Carnosine [periplasm] + H2O [cytosol] → ADP [cytosol] + L-Carnosine [cytosol] + H+ [cytosol] + Phosphate [cytosol]
   Genes: (k79_110_17 and k79_110_18 and k79_110_19 and k79_110_20) or (k79_110_17 and k79_110_18 and k79_110_19 and k79_110_20 and k79_73_43) or (k79_110_17 and k79_110_18 and k79_110_19 and k79_110_20 and k79_82_12)

8. L Glycinylglutamine  Gly Gln  transport via ABC system  periplasm
   ATP [cytosol] + L glycinylglutamine [periplasm] + H2O [cytosol] → ADP [cytosol] + L glycinylglutamine [cytosol] + H+ [cytosol] + Phosphate [cytosol]
   Genes: (k79_110_17 and k79_110_18 and k79_110_19 and k79_110_20) or (k79_110_17 and k79_110_18 and k79_110_19 and k79_110_20 and k79_73_43) or (k79_110_17 and k79_110_18 and k79_110_19 and k79_110_20 and k79_82_12)

9. L Glycinylglutamate  Gly Glu  transport via ABC system  periplasm
   ATP [cytosol] + L glycinylglutamate [periplasm] + H2O [cytosol] → ADP [cytosol] + L glycinylglutamate [cytosol] + H+ [cytosol] + Phosphate [cytosol]
   Genes: (k79_110_17 and k79_110_18 and k79_110_19 and k79_110_20) or (k79_110_17 and k79_110_18 and k79_110_19 and k79_110_20 and k79_73_43) or (k79_110_17 and k79_110_18 and k79_110_19 and k79_110_20 and k79_82_12)

10. L Glycinilglycine  Gly Gly  transport via ABC system  periplasm
   ATP [cytosol] + Glycylglycine [periplasm] + H2O [cytosol] → ADP [cytosol] + Glycylglycine [cytosol] + H+ [cytosol] + Phosphate [cytosol]
   Genes: (k79_110_17 and k79_110_18 and k79_110_19 and k79_110_20) or (k79_110_17 and k79_110_18 and k79_110_19 and k79_110_20 and k79_73_43) or (k79_110_17 and k79_110_18 and k79_110_19 and k79_110_20 and k79_82_12)

11. L Glycinylmethionine  Gly Met  transport via ABC system  periplasm
   ATP [cytosol] + L Glycinylmethionine [periplasm] + H2O [cytosol] → ADP [cytosol] + L Glycinylmethionine [cytosol] + H+ [cytosol] + Phosphate [cytosol]
   Genes: (k79_110_17 and k79_110_18 and k79_110_19 and k79_110_20) or (k79_110_17 and k79_110_18 and k79_110_19 and k79_110_20 and k79_73_43) or (k79_110_17 and k79_110_18 and k79_110_19 and k79_110_20 and k79_82_12)

12. L Glycinilphenylalanin  Gly Phe  transport via ABC system  periplasm
   ATP [cytosol] + Glycylphenylalanine [periplasm] + H2O [cytosol] → ADP [cytosol] + Glycylphenylalanine [cytosol] + H+ [cytosol] + Phosphate [cytosol]
   Genes: (k79_110_17 and k79_110_18 and k79_110_19 and k79_110_20) or (k79_110_17 and k79_110_18 and k79_110_19 and k79_110_20 and k79_73_43) or (k79_110_17 and k79_110_18 and k79_110_19 and k79_110_20 and k79_82_12)

13. L Glycinylserine  Gly Ser  transport via ABC system  periplasm
   ATP [cytosol] + L glycinylserine [periplasm] + H2O [cytosol] → ADP [cytosol] + L glycinylserine [cytosol] + H+ [cytosol] + Phosphate [cytosol]
   Genes: (k79_110_17 and k79_110_18 and k79_110_19 and k79_110_20) or (k79_110_17 and k79_110_18 and k79_110_19 and k79_110_20 and k79_73_43) or (k79_110_17 and k79_110_18 and k79_110_19 and k79_110_20 and k79_82_12)

14. L Histidinylglycine  His Gly  transport via ABC system  periplasm
   ATP [cytosol] + H2O [cytosol] + L histidinylglycine [periplasm] → ADP [cytosol] + H+ [cytosol] + L histidinylglycine [cytosol] + Phosphate [cytosol]
   Genes: (k79_110_17 and k79_110_18 and k79_110_19 and k79_110_20) or (k79_110_17 and k79_110_18 and k79_110_19 and k79_110_20 and k79_73_43) or (k79_110_17 and k79_110_18 and k79_110_19 and k79_110_20 and k79_82_12)

15. L Histidinylhistidine  His His  transport via ABC system  periplasm
   ATP [cytosol] + H2O [cytosol] + L histidinylhistidine [periplasm] → ADP [cytosol] + H+ [cytosol] + L histidinylhistidine [cytosol] + Phosphate [cytosol]
   Genes: (k79_110_17 and k79_110_18 and k79_110_19 and k79_110_20) or (k79_110_17 and k79_110_18 and k79_110_19 and k79_110_20 and k79_73_43) or (k79_110_17 and k79_110_18 and k79_110_19 and k79_110_20 and k79_82_12)

16. L leucylleucine  leuleu  transport via ABC system  periplasm
   ATP [cytosol] + H2O [cytosol] + Leucylleucine [periplasm] → ADP [cytosol] + H+ [cytosol] + Leucylleucine [cytosol] + Phosphate [cytosol]
   Genes: (k79_110_17 and k79_110_18 and k79_110_19 and k79_110_20) or (k79_110_17 and k79_110_18 and k79_110_19 and k79_110_20 and k79_73_43) or (k79_110_17 and k79_110_18 and k79_110_19 and k79_110_20 and k79_82_12)

17. Phenylacetaldehyde transport via ABC system  periplasm
   ATP [cytosol] + H2O [cytosol] + Phenylacetaldehyde [periplasm] → ADP [cytosol] + H+ [cytosol] + Phenylacetaldehyde [cytosol] + Phosphate [cytosol]
   Genes: k79_73_62

18. Phenyl ethylamine transport via ABC system  periplasm
   ATP [cytosol] + H2O [cytosol] + Phenethylamine [periplasm] → ADP [cytosol] + H+ [cytosol] + Phenethylamine [cytosol] + Phosphate [cytosol]
   Genes: k79_73_62

19. Urea transport via ABC system (periplasm)
   ATP [cytosol] + H2O [cytosol] + Urea [periplasm] → ADP [cytosol] + H+ [cytosol] + Phosphate [cytosol] + Urea [cytosol]
   Genes: k79_128_53
   Rhea 32803, 32804; MetaNetX MNXR105155